One subsystem of Gut microbiome atlas model msp_1158, a genome-scale metabolic model of Porphyromonas somerae (metagenomic species pangenome msp_1158): 12 reactions.
The model file names no subsystems; reactions are grouped by the subsystem or pathway that their identifiers have in BiGG, VMH, KEGG or MetaCyc, so a group may be only a fragment of its pathway.

reaction | equation | compartment | EC | gene rule | PMID
ATP:D-ribose 5-phosphotransferase | ATP + D-Ribose → ADP + ribose-5-phosphate | cytosol | 2.7.1.15 | - | -
ATP:D-ribose-5-phosphate pyrophosphotransferase | ATP + ribose-5-phosphate → AMP + PRPP | cytosol | 2.7.6.1 | - | -
D-Ribose-5-phosphate ketol-isomerase | ribose-5-phosphate ⇌ D-Ribulose5-phosphate | cytosol | 5.3.1.6 | - | -
6-Phospho-D-gluconate:NADP+ 2-oxidoreductase (decarboxylating) | NADP + 6-Phospho-D-gluconate ⇌ NADPH + CO2 + D-Ribulose5-phosphate | cytosol | 1.1.1.44 | - | -
D-Ribulose-5-phosphate 3-epimerase | D-Ribulose5-phosphate ⇌ D-Xylulose5-phosphate | cytosol | 5.1.3.1 | - | -
D-Ribose 1,5-phosphomutase | Ribose 1-phosphate ⇌ ribose-5-phosphate | cytosol | 5.4.2.2, 5.4.2.7 | - | -
ATP:D-Gluconate 6-phosphotransferase | ATP + GLCN → ADP + 6-Phospho-D-gluconate | cytosol | 2.7.1.12 | - | -
6-Phospho-D-glucono-1,5-lactone lactonohydrolase | H2O + 6-phospho-D-glucono-1-5-lactone → H+ + 6-Phospho-D-gluconate | cytosol | 3.1.1.31 | - | -
2-Deoxy-D-ribose 1-phosphate 1,5-phosphomutase | deoxyribose-1-phosphate ⇌ deoxyribose-5-phosphate | cytosol | 5.4.2.7 | - | -
2-Deoxy-D-ribose-5-phosphate acetaldehyde-lyase | deoxyribose-5-phosphate ⇌ Acetaldehyde + Glyceraldehyde3-phosphate | cytosol | 4.1.2.4 | - | -
Sedoheptulose-7-phosphate:D-glyceraldehyde-3-phosphate | Glyceraldehyde3-phosphate + Sedoheptulose7-phosphate → ribose-5-phosphate + D-Xylulose5-phosphate | cytosol | 2.2.1.1 | - | -
2-dehydro-3-deoxy-D-gluconate-6-phosphate | 2-Keto-3-deoxy-6-phosphogluconate ⇌ Pyruvate + Glyceraldehyde3-phosphate | cytosol | 4.1.2.14 | - | -

Subsystem: Pentose phosphate pathway